Cysteine Metabolism in Escherichia coli str. K-12 substr. MG1655
Subsystem of eciML1515-bayesian (HanhanXioyoge/ECOMAP), a genome-scale metabolic model of Escherichia coli str. K-12 substr. MG1655. It holds 9 reactions and 10 genes.
The model file names no subsystems; reactions are grouped by the subsystem or pathway that their identifiers have in BiGG, VMH, KEGG or MetaCyc, so a group may be only a fragment of its pathway.

1. 3',5'-bisphosphate nucleotidase (BPNT), EC 3.1.3.7, 3.1.3.97
   H2O + Adenosine 3',5'-bisphosphate + 0.662183 prot_P22255 => AMP + Phosphate  (cytosol)
   Genes: cysQ [b4214]

2. D-cysteine desulfhydrase (CYSDDS), EC 4.4.1.15
   D-Cysteine + H2O + 0.0347499 prot_P76316 => Hydrogen sulfide + Ammonium + Pyruvate  (cytosol)
   Genes: dcyD [b1919]

3. Cysteine transaminase (CYSTA), EC 2.6.1.3, 2.6.1.1
   2-Oxoglutarate + L-Cysteine + 0.297825 prot_P00509 => L-Glutamate + Mercaptopyruvate  (cytosol)
   Genes: aspC [b0928]

4. 3-mercaptopyruvate sulfurtransferase (MCPST), EC 2.8.1.2
   Hydrogen cyanide + Mercaptopyruvate + 0.0329188 prot_P31142 => H+ + Pyruvate + Thiocyanate  (cytosol)
   Genes: sseA [b2521]

5. Sulfate adenyltransferase (SADT2), EC 2.7.7.4
   ATP + GTP + H2O + Sulfate + 0.40554 prot_P23845 + 0.271512 prot_P21156 => Adenosine 5'-phosphosulfate + GDP + Phosphate + Diphosphate  (cytosol)
   Genes: cysD [b2752] and cysN [b2751]

6. Adenylyl-sulfate kinase (ADSK), EC 2.7.1.25
   Adenosine 5'-phosphosulfate + ATP + 0.0227951 prot_P0A6J1 => ADP + H+ + 3'-Phosphoadenylyl sulfate  (cytosol)
   Genes: cysC [b2750]

7. Sulfite reductase (NADPH2) (SULR), EC 1.8.1.2
   5 H+ + 3 NADPH + Sulfite + 1.09398 prot_P17846 + 2.26564 prot_P38038 => 3 H2O + Hydrogen sulfide + 3 NADP+  (cytosol)
   Genes: cysJ [b2764] and cysI [b2763]

8. Serine O-acetyltransferase (SERAT), EC 2.3.1.30
   Acetyl-CoA + L-Serine + 11.9759 prot_P0A9D4 => O-Acetyl-L-serine + CoA  (cytosol)
   Genes: cysE [b3607]

9. Serine O-acetyltransferase (reversible) (SERAT_REV), EC 2.3.1.30
   O-Acetyl-L-serine + CoA + 119.759 prot_P0A9D4 => Acetyl-CoA + L-Serine  (cytosol)
   Genes: cysE [b3607]

Genes: cysC, cysQ, dcyD, aspC, sseA, cysD, cysN, cysE, cysJ, cysI